Drug metabolism - other enzymes in [Acinetobacter] sp. N54.MGS-139 / Proteobacteria bacterium CAG:139 (metagenomic species pangenome msp_0202)
Subsystem of Gut microbiome atlas model msp_0202, a genome-scale metabolic model of [Acinetobacter] sp. N54.MGS-139 / Proteobacteria bacterium CAG:139 (metagenomic species pangenome msp_0202). It holds 8 reactions.
The model file names no subsystems; reactions are grouped by the subsystem or pathway that their identifiers have in BiGG, VMH, KEGG or MetaCyc, so a group may be only a fragment of its pathway.

reaction | equation | compartment | EC | gene rule | PMID
rxn11749: 5'-deoxy-5-fluorocytidine aminohydrolase | NH3 + Doxifluridine -> H2O + H+ + 5'-Deoxy-5-fluorocytidine | cytosol | 3.5.4.5 | - | -
rxn11755: 5,6-dihydro-5-fluorouracil amidohydrolase | H2O + 5-Fluorodihydrouracil -> H+ + 2-Fluoro-3-ureidopropionic acid | cytosol | 3.5.2.2 | - | -
rxn11759: 5-fluorouridine monophosphate:diphosphate | PRPP + 5-FU -> PPi + 5-Fluorouridine monophosphate | cytosol | 2.4.2.10 | - | -
rxn11765: 6-thioinosine 5'-monophosphate:diphosphate | PRPP + Mercaptopurine <-> PPi + 6-Thioinosine 5'-monophosphate | cytosol | 2.4.2.8 | - | -
rxn11768: 6-thioinosine 5'-monophosphate:NAD+ oxidoreductase | H2O + NAD + 6-Thioinosine 5'-monophosphate <-> NADH + H+ + 6-Thioxanthine 5'-monophosphate | cytosol | 1.1.1.205 | - | -
rxn11766: 6-methylthiopurine 5'-monophosphate ribonucleotide:diphosphate | PRPP + 6-Methylmercaptopurine -> PPi + 6-Methylthioinosine-5'-monophosphate | cytosol | 2.4.2.8 | - | -
rxn11773: 6-thioguanosine monophosphate:diphosphate | PRPP + Thioguanine <-> PPi + 6-Thioguanosine monophosphate | cytosol | 2.4.2.8 | - | -
rxn11772: 6-thioxanthine 5'-monophosphate:L-glutamine amido-ligase | PPi + AMP + L-Glutamate + H+ + 6-Thioguanosine monophosphate -> H2O + ATP + L-Glutamine + 6-Thioxanthine 5'-monophosphate | cytosol | 6.3.5.2 | - | -